Path2Models BMID000000141244: Streptomycin biosynthesis
Organism: Salmonella enterica subsp. enterica serovar Typhimurium str. 798
9 reactions and 15 genes.
The model assigns no subsystems; reactions are grouped by the KEGG pathway of their KEGG reaction, so a group may be only a fragment of its pathway. Arrows are two-way because the pipeline did not curate directions.

- H(+) + beta-D-glucose 6-phosphate(2-) + ADP <-> ATP + D-glucopyranose in the intracellular. ATP:D-glucose 6-phosphotransferase (EC 2.7.1.1, 2.7.1.2), encoded by UMN798_2594. KEGG R00299.
- H(+) + dTDP-4-dehydro-6-deoxy-L-mannose(2-) + NADPH <-> NADP(+) + dTDP-6-deoxy-beta-L-mannose in the intracellular. dTDP-6-deoxy-L-talose:NADP+ 4-oxidoreductase (EC 1.1.1.133, 1.1.1.134), encoded by UMN798_2263 or MetaCyc_GH9O_932_MONOMER. KEGG R02776, R02777.
- beta-D-glucose 6-phosphate(2-) <-> alpha-D-glucose 1-phosphate(2-) in the intracellular. alpha-D-Glucose 1-phosphate 1,6-phosphomutase (EC 5.4.2.2, 5.4.2.5), encoded by UMN798_0755. KEGG R08639.
- H(+) + diphosphate(3-) + dTDP-alpha-D-glucose <-> H(+) + dTTP(3-) + alpha-D-glucose 1-phosphate(2-) in the intracellular. dTTP:alpha-D-glucose-1-phosphate thymidylyltransferase (EC 2.7.7.24, 2.7.7.33), encoded by UMN798_2262 or MetaCyc_GH9O_4858_MONOMER. KEGG R02328.
- H(+) + NADH(2-) + 2,4,6/3,5-pentahydroxycyclohexanone <-> myo-inositol + NAD(+) in the intracellular. myo-Inositol:NAD+ 2-oxidoreductase (EC 1.1.1.18), encoded by UMN798_4792 or UMN798_4800. KEGG R01183.
- H2O + 1D-myo-inositol 3-phosphate(2-) <-> myo-inositol + phosphate in the intracellular. 1D-myo-Inositol 3-phosphate phosphohydrolase (EC 3.1.3.25), encoded by UMN798_2750 or MetaCyc_GH9O_383_MONOMER. KEGG R01187.
- beta-D-glucose 6-phosphate(2-) <-> 1D-myo-inositol 3-phosphate(2-) in the intracellular. 1D-myo-inositol-3-phosphate lyase (isomerizing) (EC 5.5.1.4), no gene assigned. KEGG R07324.
- dTDP-4-dehydro-6-deoxy-L-mannose(2-) <-> dTDP-4-dehydro-6-deoxy-alpha-D-glucose in the intracellular. dTDP-4-dehydro-6-deoxy-D-glucose 3,5-epimerase (EC 5.1.3.13), encoded by MetaCyc_GH9O_934_MONOMER. KEGG R06514.
- H2O + dTDP-4-dehydro-6-deoxy-alpha-D-glucose <-> dTDP-alpha-D-glucose in the intracellular. dTDPglucose 4,6-hydro-lyase (EC 4.2.1.46), encoded by UMN798_2264 or UMN798_4259 or MetaCyc_GH9O_931_MONOMER or MetaCyc_GH9O_4857_MONOMER. KEGG R06513.

Genes: UMN798_2594, UMN798_2750, MetaCyc_GH9O_383_MONOMER, UMN798_2263, MetaCyc_GH9O_932_MONOMER, UMN798_2264, UMN798_4259, MetaCyc_GH9O_931_MONOMER, MetaCyc_GH9O_4857_MONOMER, UMN798_2262, MetaCyc_GH9O_4858_MONOMER, UMN798_0755, UMN798_4792, UMN798_4800, MetaCyc_GH9O_934_MONOMER